Beta oxidation of unsaturated fatty acids (n-9) (peroxisomal) in Homo sapiens
Subsystem of blankName (saracardoso/Metabolic_Models), a genome-scale metabolic model of Homo sapiens. It holds 38 reactions and 9 genes.

reaction | equation | compartment | EC | gene rule | PMID
MAR03326 | hexacosenoyl-CoA + O2 -> H2O2 + trans,cis-2,17-hexacosadienoyl-CoA | peroxisome | 1.3.3.6 | ACOX3 or ACOX1 | -
MAR03327 | H2O + trans,cis-2,17-hexacosadienoyl-CoA -> 3(S)-hydroxy-hexacosenoyl-CoA | peroxisome | 4.2.1.17 | HADHA and EHHADH and ECI1 and ECI2 | -
MAR03328 | 3(S)-hydroxy-hexacosenoyl-CoA + NAD+ -> 3-oxo-hexacosenoyl-CoA + H+ + NADH | peroxisome | 1.1.1.35, 1.1.1.211 | ACAA1 and EHHADH and HSD17B4 | -
MAR03329 | 3-oxo-hexacosenoyl-CoA + CoA -> (15Z)-tetracosenoyl-CoA + acetyl-CoA | peroxisome | 2.3.1.16 | ACAA1 and MYO5B | -
MAR03330 | (15Z)-tetracosenoyl-CoA + O2 -> H2O2 + trans,cis-2,15-tetracosadienoyl-CoA | peroxisome | 1.3.3.6 | ACOX3 or ACOX1 | -
MAR03331 | H2O + trans,cis-2,15-tetracosadienoyl-CoA -> 3(S)-hydroxy-cis-15-tetracosaenoyl-CoA | peroxisome | 4.2.1.17 | HADHA and EHHADH and ECI1 and ECI2 | -
MAR03332 | 3(S)-hydroxy-cis-15-tetracosaenoyl-CoA + NAD+ -> 3-oxo-cis-15-tetracosaenoyl-CoA + H+ + NADH | peroxisome | 1.1.1.35, 1.1.1.211 | ACAA1 and EHHADH and HSD17B4 | -
MAR03333 | 3-oxo-cis-15-tetracosaenoyl-CoA + CoA -> (13Z)-docosenoyl-CoA + acetyl-CoA | peroxisome | 2.3.1.16 | ACAA1 and MYO5B | -
MAR03334 | (13Z)-docosenoyl-CoA + O2 -> H2O2 + trans,cis-2,13-docosadienoyl-CoA | peroxisome | 1.3.3.6 | ACOX3 or ACOX1 | -
MAR03335 | H2O + trans,cis-2,13-docosadienoyl-CoA -> 3(S)-hydroxy-13-cis-docosenoyl-CoA | peroxisome | 4.2.1.17 | HADHA and EHHADH and ECI1 and ECI2 | -
MAR03336 | 3(S)-hydroxy-13-cis-docosenoyl-CoA + NAD+ -> 3-oxo-13cis-docosenoyl-CoA + H+ + NADH | peroxisome | 1.1.1.35, 1.1.1.211 | ACAA1 and EHHADH and HSD17B4 | -
MAR03337 | 3-oxo-13cis-docosenoyl-CoA + CoA -> (11Z)-eicosenoyl-CoA + acetyl-CoA | peroxisome | 2.3.1.16 | ACAA1 and MYO5B | -
MAR03338 | (11Z)-eicosenoyl-CoA + O2 -> H2O2 + trans,cis-2,11-eicosadienoyl-CoA | peroxisome | 1.3.3.6 | ACOX3 or ACOX1 | -
MAR03339 | H2O + trans,cis-2,11-eicosadienoyl-CoA -> 3(S)-hydroxy-11-cis-eicosenoyl-CoA | peroxisome | 4.2.1.17 | HADHA and EHHADH and ECI1 and ECI2 | -
MAR03340 | 3(S)-hydroxy-11-cis-eicosenoyl-CoA + NAD+ -> 3-oxo-11-cis-eicosenoyl-CoA + H+ + NADH | peroxisome | 1.1.1.35, 1.1.1.211 | ACAA1 and EHHADH and HSD17B4 | -
MAR03341 | 3-oxo-11-cis-eicosenoyl-CoA + CoA -> acetyl-CoA + oleoyl-CoA | peroxisome | 2.3.1.16 | ACAA1 and MYO5B | -
MAR03342 | O2 + oleoyl-CoA -> H2O2 + trans,cis-octadeca-2,9-dienoyl-CoA | peroxisome | 1.3.3.6 | ACOX3 or ACOX1 | -
MAR03343 | H2O + trans,cis-octadeca-2,9-dienoyl-CoA -> (S)-3-hydroxyoleyleoyl-CoA | peroxisome | 4.2.1.17 | HADHA and EHHADH and ECI1 and ECI2 | -
MAR03344 | (S)-3-hydroxyoleyleoyl-CoA + NAD+ -> 3-oxooleoyl-CoA + H+ + NADH | peroxisome | 1.1.1.35, 1.1.1.211 | ACAA1 and EHHADH and HSD17B4 | -
MAR03345 | 3-oxooleoyl-CoA + CoA -> 7-hexadecenoyl-CoA + acetyl-CoA | peroxisome | 2.3.1.16 | ACAA1 and MYO5B | -
MAR03346 | 7-hexadecenoyl-CoA + O2 -> H2O2 + trans,cis-hexadeca-2,7-dienoyl-CoA | peroxisome | 1.3.3.6 | ACOX3 or ACOX1 | 1047780, 8973539, 11135616
MAR03347 | H2O + trans,cis-hexadeca-2,7-dienoyl-CoA -> (S)-3-hydroxy-7-hexadecenoyl-CoA | peroxisome | 4.2.1.17 | HADHA and EHHADH and ECI1 and ECI2 | 9920399, 10407780, 9568246, 7923814
MAR03348 | (S)-3-hydroxy-7-hexadecenoyl-CoA + NAD+ -> 3-oxo-7-hexadecenoyl-CoA + H+ + NADH | peroxisome | 1.1.1.35, 1.1.1.211 | ACAA1 and EHHADH and HSD17B4 | 7923814, 8319713, 11427448, 9920399
MAR03349 | 3-oxo-7-hexadecenoyl-CoA + CoA -> 5-tetradecenoyl-CoA + acetyl-CoA | peroxisome | 2.3.1.16 | ACAA1 and MYO5B | 7923814, 9920399, 9568246
MAR03350 | 5-tetradecenoyl-CoA + O2 -> H2O2 + trans,cis-myristo-2,5-dienoyl-CoA | peroxisome | 1.3.3.6 | ACOX3 or ACOX1 | 1047780, 8973539, 11135616
MAR03351 | H2O + trans,cis-myristo-2,5-dienoyl-CoA -> cis-(3S)-hydroxytetradec-5-enoyl-CoA | peroxisome | 4.2.1.17 | HADHA and EHHADH and ECI1 and ECI2 | 9568246, 7923814, 9920399, 10407780
MAR03352 | cis-(3S)-hydroxytetradec-5-enoyl-CoA + NAD+ -> 3-oxomyrist-5-enoyl-CoA + H+ + NADH | peroxisome | 1.1.1.35, 1.1.1.211 | ACAA1 and EHHADH and HSD17B4 | 8319713, 11427448, 9920399, 7923814
MAR03353 | 3-oxomyrist-5-enoyl-CoA + CoA -> (3Z)-dodecenoyl-CoA + acetyl-CoA | peroxisome | 2.3.1.16 | ACAA1 and MYO5B | 9920399, 9568246, 7923814
MAR03355 | (2E)-dodecenoyl-CoA <-> (3Z)-dodecenoyl-CoA | peroxisome | 5.3.3.8 | HADHA and EHHADH and ECI1 and ECI2 | 8486162
MAR03364 | O2 + palmitoleoyl-CoA -> H2O2 + trans,cis-hexadeca-2,9-dienoyl-CoA | peroxisome | 1.3.3.6 | ACOX3 or ACOX1 | 1047780, 8973539, 11135616
MAR03365 | H2O + trans,cis-hexadeca-2,9-dienoyl-CoA -> (S)-3-hydroxypalmitoleoyl-CoA | peroxisome | 4.2.1.17 | HADHA and EHHADH and ECI1 and ECI2 | 9920399, 10407780, 9568246, 7923814
MAR03367 | (S)-3-hydroxypalmitoleoyl-CoA + NAD+ -> 3-oxopalmitoleoyl-CoA + H+ + NADH | peroxisome | 1.1.1.35, 1.1.1.211 | ACAA1 and EHHADH and HSD17B4 | 7923814, 8319713, 11427448, 9920399
MAR03368 | 3-oxopalmitoleoyl-CoA + CoA -> (7Z)-tetradecenoyl-CoA + acetyl-CoA | peroxisome | 2.3.1.16 | ACAA1 and MYO5B | 7923814, 9920399, 9568246
MAR03369 | (7Z)-tetradecenoyl-CoA + O2 -> H2O2 + trans,cis-myristo-2,7-dienoyl-CoA | peroxisome | 1.3.3.6 | ACOX3 or ACOX1 | 1047780, 8973539, 11135616
MAR03370 | H2O + trans,cis-myristo-2,7-dienoyl-CoA -> cis-(3S)-hydroxytetradec-7-enoyl-CoA | peroxisome | 4.2.1.17 | HADHA and EHHADH and ECI1 and ECI2 | 9568246, 7923814, 9920399, 10407780
MAR03372 | cis-(3S)-hydroxytetradec-7-enoyl-CoA + NAD+ -> 3-oxomyrist-7-enoyl-CoA + H+ + NADH | peroxisome | 1.1.1.35, 1.1.1.211 | ACAA1 and EHHADH and HSD17B4 | 8319713, 11427448, 9920399, 7923814
MAR03373 | 3-oxomyrist-7-enoyl-CoA + CoA -> (5Z)-dodecenoyl-CoA + acetyl-CoA | peroxisome | 2.3.1.16 | ACAA1 and MYO5B | 9920399, 9568246, 7923814
MAR03375 | (2E)-dodecenoyl-CoA <-> (5Z)-dodecenoyl-CoA | peroxisome | 5.3.3.8 | HADHA and EHHADH and ECI1 and ECI2 | -

Genes: ACOX3, ACOX1, HADHA, EHHADH, ECI1, ECI2, ACAA1, HSD17B4, MYO5B